One subsystem of BiGGr 562_13545, a genome-scale metabolic model of Escherichia coli (genome 562.13545): 8 reactions and 9 genes.
The model file names no subsystems; reactions are grouped by the subsystem or pathway that their identifiers have in BiGG, VMH, KEGG or MetaCyc, so a group may be only a fragment of its pathway.

1. histidinol dehydrogenase, EC 1.1.1.23
   H2O + L-histidinol(1+) + 2 NAD(1-) => 3 hydron + L-histidine zwitterion + 2 NADH(2-)  (cytosol)
   Genes: NDEOHFAL_02125
   Rhea 20641

2. phosphoribosylpyrophosphate synthetase, EC 2.7.6.1
   ATP(4-) + D-ribofuranose 5-phosphate(2-) <=> adenosine 5'-monophosphate(2-) + hydron + 5-O-phosphonato-alpha-D-ribofuranosyl diphosphate(5-)  (cytosol)
   Genes: NDEOHFAL_01311
   Rhea 15609

3. ATP phosphoribosyltransferase, EC 2.4.2.17
   ATP(4-) + 5-O-phosphonato-alpha-D-ribofuranosyl diphosphate(5-) => diphosphate(3-) + 1-(5-phospho-beta-D-ribosyl)-ATP(6-)  (cytosol)
   Genes: NDEOHFAL_02124
   Rhea 18473

4. phosphoribosyl-ATP pyrophosphatase, EC 3.6.1.31
   H2O + 1-(5-phospho-beta-D-ribosyl)-ATP(6-) => hydron + diphosphate(3-) + 1-(5-phosphonato-beta-D-ribosyl)-5'-AMP(4-)  (cytosol)
   Genes: NDEOHFAL_02131
   Rhea 22828

5. 1-(5-phosphoribosyl)-5-[(5-phosphoribosylamino)methylideneamino)imidazole-4-carboxamide isomerase, EC 5.3.1.16
   1-(5-phospho-beta-D-ribosyl)-5-[(5-phospho-beta-D-ribosylamino)methylideneamino]imidazole-4-carboxamide(4-) <=> 5-[(5-phospho-1-deoxy-D-ribulos-1-ylimino)methylamino]-1-(5-phospho-beta-D-ribosyl)imidazole-4-carboxamide(4-)  (cytosol)
   Genes: NDEOHFAL_02129
   Rhea 15469

6. Imidazole-glycerol-3-phosphate synthase, EC 2.4.2.-, 4.1.3.-, 4.3.2.
   L-glutamine + 5-[(5-phospho-1-deoxy-D-ribulos-1-ylimino)methylamino]-1-(5-phospho-beta-D-ribosyl)imidazole-4-carboxamide(4-) => 5-amino-1-(5-phospho-D-ribosyl)imidazole-4-carboxamide(2-) + D-erythro-1-(imidazol-4-yl)glycerol 3-phosphate(2-) + L-glutamate(1-) + hydron  (cytosol)
   Genes: NDEOHFAL_02128 and NDEOHFAL_02130
   Rhea 24793

7. imidazoleglycerol-phosphate dehydratase, EC 4.2.1.19
   D-erythro-1-(imidazol-4-yl)glycerol 3-phosphate(2-) => H2O + 3-(imidazol-4-yl)-2-oxopropyl phosphate(2-)  (cytosol)
   Genes: NDEOHFAL_02127
   Rhea 11040

8. histidinol-phosphate transaminase, EC 2.6.1.9
   L-glutamate(1-) + 3-(imidazol-4-yl)-2-oxopropyl phosphate(2-) => 2-oxoglutarate(2-) + L-histidinol phosphate(1-)  (cytosol)
   Genes: NDEOHFAL_02126
   Rhea 23744

Subsystem: Histidine metabolism